One subsystem of Path2Models BMID000000140567, a genome-scale metabolic model of Mycoplasma hyopneumoniae (strain 232): 12 reactions and 20 genes.
The model assigns no subsystems; reactions are grouped by the KEGG pathway of their KEGG reaction, so a group may be only a fragment of its pathway. Arrows are two-way because the pipeline did not curate directions.

1. D-fructose-1,6-bisphosphate D-glyceraldehyde-3-phosphate-lyase (glycerone-phosphate-forming), EC 4.1.2.13
   D-fructofuranose 1,6-bisphosphate(4-) ⇌ D-glyceraldehyde 3-phosphate + glycerone phosphate  (intracellular)
   Genes: mhp014 or mhp589 or MetaCyc_GH8B_612_MONOMER or MetaCyc_GH8B_14_MONOMER
   KEGG R01068, R01070

2. D-glyceraldehyde-3-phosphate:NAD+ oxidoreductase (phosphorylating), EC 1.2.1.12, 1.2.1.13, 1.2.1.59
   H(+) + NADH(2-) + 3-phosphonato-D-glyceroyl phosphate(4-) ⇌ D-glyceraldehyde 3-phosphate + NAD(+) + phosphate  (intracellular)
   Genes: mhp036 or MetaCyc_GH8B_36_MONOMER
   KEGG R01061

3. D-glyceraldehyde-3-phosphate aldose-ketose-isomerase, EC 5.3.1.1
   glycerone phosphate ⇌ D-glyceraldehyde 3-phosphate  (intracellular)
   Genes: mhp277 or MetaCyc_GH8B_287_MONOMER
   KEGG R01015

4. Sedoheptulose-7-phosphate:D-glyceraldehyde-3-phosphate glycolaldehyde transferase, EC 2.2.1.1
   sedoheptulose 7-phosphate(2-) + D-glyceraldehyde 3-phosphate ⇌ D-xylulose 5-phosphate(2-) + D-ribose 5-phosphate  (intracellular)
   Genes: mhp431 or MetaCyc_GH8B_453_MONOMER
   KEGG R01641

5. D-ribose-5-phosphate aldose-ketose-isomerase, EC 5.3.1.20, 5.3.1.6
   D-ribulose 5-phosphate(2-) ⇌ D-ribose 5-phosphate  (intracellular)
   Genes: mhp594 or MetaCyc_GH8B_617_MONOMER
   KEGG R01056

6. D-Ribulose-5-phosphate 3-epimerase, EC 5.1.3.1
   D-xylulose 5-phosphate(2-) ⇌ D-ribulose 5-phosphate(2-)  (intracellular)
   Genes: mhp231 or mhp577 or MetaCyc_GH8B_234_MONOMER or MetaCyc_GH8B_600_MONOMER
   KEGG R01529

7. D-Fructose 6-phosphate:D-glyceraldehyde-3-phosphate glycolaldehyde transferase, EC 2.2.1.1
   D-xylulose 5-phosphate(2-) + D-erythrose 4-phosphate(2-) ⇌ D-glyceraldehyde 3-phosphate + beta-D-fructofuranose 6-phosphate(2-)  (intracellular)
   Genes: mhp431 or MetaCyc_GH8B_453_MONOMER
   KEGG R01067, R01830

8. D-glyceraldehyde-3-phosphate:NADP+ oxidoreductase (phosphorylating), EC 1.2.1.13, 1.2.1.59
   H(+) + 3-phosphonato-D-glyceroyl phosphate(4-) + NADPH ⇌ NADP(+) + D-glyceraldehyde 3-phosphate + phosphate  (intracellular)
   Genes: mhp036
   KEGG R01063

9. D-Fructose-1,6-bisphosphate 1-phosphohydrolase, EC 3.1.3.11
   H2O + D-fructofuranose 1,6-bisphosphate(4-) ⇌ beta-D-fructofuranose 6-phosphate(2-) + phosphate  (intracellular)
   Genes: mhp269
   KEGG R00762, R04780

10. (S)-malate:NAD+ oxidoreductase, EC 1.1.1.299, 1.1.1.37, 1.1.1.38
   H(+) + NADH(2-) + oxaloacetate ⇌ NAD(+) + (S)-malate  (intracellular)
   Genes: MetaCyc_GH8B_250_MONOMER
   KEGG R00342

11. Sedoheptulose 1,7-bisphosphate D-glyceraldehyde-3-phosphate-lyase, EC 4.1.2.-, 4.1.2.13
   D-erythrose 4-phosphate(2-) + glycerone phosphate ⇌ sedoheptulose 1,7-bisphosphate(4-)  (intracellular)
   Genes: mhp014 or mhp589
   KEGG R01829

12. ATP:3-phospho-D-glycerate 1-phosphotransferase, EC 2.7.2.3
   3-phosphonato-D-glyceroyl phosphate(4-) + ADP ⇌ 3-phospho-D-glycerate + ATP  (intracellular)
   Genes: mhp488 or MetaCyc_GH8B_513_MONOMER
   KEGG R01512

Genes: mhp014, mhp589, MetaCyc_GH8B_612_MONOMER, MetaCyc_GH8B_14_MONOMER, mhp036, MetaCyc_GH8B_36_MONOMER, mhp277, MetaCyc_GH8B_287_MONOMER, mhp488, MetaCyc_GH8B_513_MONOMER, mhp431, MetaCyc_GH8B_453_MONOMER, mhp594, MetaCyc_GH8B_617_MONOMER, mhp231, mhp577, MetaCyc_GH8B_234_MONOMER, MetaCyc_GH8B_600_MONOMER, mhp269, MetaCyc_GH8B_250_MONOMER

Subsystem: Carbon fixation in photosynthetic organisms